Organism: Dysgonomonas gadei ATCC BAA-286
Category: Metabolite Pathway / Metabolic
Propagated by homology from SMP0653498

Summary
The metabolism of 1-Acyl-sn-glycero-3-phosphoethanolamine compounds represents a tightly coordinated sequence of biosynthetic and degradative processes that connect lipid metabolism with central carbon pathways such as glycolysis. The pathway typically begins with the formation of glycerol 3-phosphate, generated through the NADPH-dependent reduction of dihydroxyacetone phosphate (DHAP) by glycerol-3-phosphate dehydrogenase, linking the lipid pathway to glycolytic intermediates. This glycerol 3-phosphate then serves as a foundational scaffold for phospholipid biosynthesis. In the first acylation step, glycerol-3-phosphate acyltransferase transfers an acyl group from a corresponding acyl-CoA (such as lauroyl-, myristoyl-, or palmitoyl-CoA) to the sn-1 position, producing a lysophosphatidic acid (LysoPA) species. A second acyl chain, typically unsaturated, is added at the sn-2 position by 1-acylglycerol-3-phosphate O-acyltransferase, forming a fully acylated phosphatidic acid (PA). This PA is then activated by CDP-diglyceride synthetase using cytidine triphosphate (CTP) to yield CDP-diacylglycerol (CDP-DG), a key intermediate in the biosynthesis of phospholipids. Through the action of phosphatidylserine synthase, L-serine is incorporated to form phosphatidylserine (PS), which is subsequently decarboxylated by phosphatidylserine decarboxylase to produce phosphatidylethanolamine (PE). This PE can then undergo N-acylation of its ethanolamine headgroup, catalyzed by phospholipase A1, which transfers an additional acyl group (often saturated) from an acyl-CoA to form 1-Acyl-sn-glycero-3-phosphoethanolamine (N-acyl-PE). At this point, the N-acyl-PE molecule may function as a membrane-associated signaling or structural lipid. However, it can also be routed back into central metabolism. Glycerophosphoryl diester phosphodiesterase hydrolyzes the compound to yield 1-acyl-sn-glycerol 3-phosphate, ethanolamine, and a proton. The liberated ethanolamine is further catabolized by ethanolamine ammonia-lyase, which converts it into acetaldehyde and ammonia. Acetaldehyde is then oxidized by acetaldehyde dehydrogenase in the presence of NAD⁺ and Coenzyme A to form acetyl-CoA, a core metabolic intermediate that feeds directly into the TCA cycle or glycolysis via the acetyl-CoA.

Pathway: 1-Acyl-sn-glycero-3-phosphoglycerol (N-C14:1) metabolism (SMP0679499)